One subsystem of Lactobacillus brevis ATCC 14869 (Tjmoutinho/Lactobacillus), a genome-scale metabolic model of Levilactobacillus brevis ATCC 14869 = DSM 20054: 16 reactions and 24 genes.
The model file names no subsystems; reactions are grouped by the subsystem or pathway that their identifiers have in BiGG, VMH, KEGG or MetaCyc, so a group may be only a fragment of its pathway.

reaction | equation | compartment | EC | gene rule | PMID
ATP:D-ribose 5-phosphotransferase | ATP + D-Ribose <=> ADP + H+ + ribose-5-phosphate | cytosol | 2.7.1.15 | 649758_._3_._peg_._1242 or 649758_._3_._peg_._549 | -
ATP:D-ribose-5-phosphate diphosphotransferase | ATP + ribose-5-phosphate <=> AMP + H+ + PRPP | cytosol | 2.7.6.1 | 649758_._3_._peg_._1460 or 649758_._3_._peg_._1579 | -
Sedoheptulose-7-phosphate:D-glyceraldehyde-3-phosphate glycolaldehyde transferase | Glyceraldehyde3-phosphate + Sedoheptulose7-phosphate <=> ribose-5-phosphate + D-Xylulose5-phosphate | cytosol | 2.2.1.1 | 649758_._3_._peg_._1243 or 649758_._3_._peg_._643 | -
D-Ribose 1,5-phosphomutase | Ribose 1-phosphate <=> ribose-5-phosphate | cytosol | 5.4.2.2, 5.4.2.7 | (649758_._3_._peg_._1189 or 649758_._3_._peg_._47) or (649758_._3_._peg_._1053 or 649758_._3_._peg_._664) | -
D-Ribulose-5-phosphate 3-epimerase | D-Ribulose5-phosphate <=> D-Xylulose5-phosphate | cytosol | 5.1.3.1 | 649758_._3_._peg_._1839 or 649758_._3_._peg_._1141 | -
D-Xylulose 5-phosphate D-glyceraldehyde-3-phosphate-lyase (adding phosphate; acetyl-phosphate-forming) | Phosphate + D-Xylulose5-phosphate => H2O + Glyceraldehyde3-phosphate + Acetylphosphate | cytosol | 4.1.2.22, 4.1.2.9 | 649758_._3_._peg_._1575 | -
2-dehydro-3-deoxy-D-gluconate-6-phosphate D-glyceraldehyde-3-phosphate-lyase | 2-Keto-3-deoxy-6-phosphogluconate <=> Pyruvate + Glyceraldehyde3-phosphate | cytosol | 4.1.2.-, 4.1.2.14 | 649758_._3_._peg_._906 and 649758_._3_._peg_._906 | -
sedoheptulose-7-phosphate:D-glyceraldehyde-3-phosphate glyceronetransferase | Glyceraldehyde3-phosphate + Sedoheptulose7-phosphate <=> D-fructose-6-phosphate + D-Erythrose4-phosphate | cytosol | 2.2.1.2 | 649758_._3_._peg_._1619 | -
2-deoxy-D-ribose-5-phosphate acetaldehyde-lyase (D-glyceraldehyde-3-phosphate-forming) | deoxyribose-5-phosphate <=> Acetaldehyde + Glyceraldehyde3-phosphate | cytosol | 4.1.2.4 | 649758_._3_._peg_._1188 | -
ATP:2-dehydro-3-deoxy-D-gluconate 6-phosphotransferase | ATP + 2-keto-3-deoxygluconate <=> ADP + H+ + 2-Keto-3-deoxy-6-phosphogluconate | cytosol | 2.7.1.178, 2.7.1.45 | 649758_._3_._peg_._1062 or 649758_._3_._peg_._2342 | -
2-Deoxy-D-ribose 1-phosphate 1,5-phosphomutase | deoxyribose-1-phosphate <=> deoxyribose-5-phosphate | cytosol | 5.4.2.7 | 649758_._3_._peg_._1189 or 649758_._3_._peg_._47 | -
Deoxyribokinase | ADP + H+ + deoxyribose-5-phosphate <=> ATP + Thyminose | cytosol | 2.7.1.15 | 649758_._3_._peg_._1242 or 649758_._3_._peg_._549 | -
ATP:D-Gluconate 6-phosphotransferase | ATP + GLCN <=> ADP + H+ + 6-Phospho-D-gluconate | cytosol | 2.7.1.12 | (649758_._3_._peg_._1198 or 649758_._3_._peg_._810) or (649758_._3_._peg_._1198 or 649758_._3_._peg_._810) | -
6-Phospho-D-gluconate:NADP+ 2-oxidoreductase (decarboxylating) | NADP + 6-Phospho-D-gluconate => NADPH + CO2 + D-Ribulose5-phosphate | cytosol | 1.1.1.351, 1.1.1.44 | 649758_._3_._peg_._435 or 649758_._3_._peg_._811 | -
beta-D-Glucose-6-phosphate:NADP+ 1-oxoreductase | NADP + beta-D-Glucose 6-phosphate <=> NADPH + H+ + 6-phospho-D-glucono-1-5-lactone | cytosol | 1.1.1.49 | 649758_._3_._peg_._431 | -
6-Phospho-D-glucono-1,5-lactone lactonohydrolase | H2O + 6-phospho-D-glucono-1-5-lactone => H+ + 6-Phospho-D-gluconate | cytosol | 3.1.1.31 | 649758_._3_._peg_._310 | -

Subsystem: Pentose phosphate pathway